Reactions with no subsystem in Bacteroides nordii (metagenomic species pangenome msp_0054) (part 3 of 3)
Subsystem of Gut microbiome atlas model msp_0054, a genome-scale metabolic model of Bacteroides nordii (metagenomic species pangenome msp_0054). It holds 599 reactions.

- H2O + S-(2-Hydroxyacyl)glutathione => GSH + 2-Hydroxy carboxylate in the cytosol. S-(2-Hydroxyacyl)glutathione hydrolase (EC 3.1.2.6), no gene assigned.
- 2 GSH + 2 H+ + Arsenate <=> H2O + Oxidized glutathione + Arsenite in the cytosol. arsenate reductase (EC 1.20.4.1), no gene assigned.
- NADH + H+ + Oxidized glutathione => NAD + 2 GSH in the cytosol. glutathione:NAD+ oxidoreductase (EC 1.8.1.7), no gene assigned.
- S-Adenosyl-L-methionine + Protein L-isoaspartate => S-Adenosyl-homocysteine + Protein L-isoaspartate methyl ester in the cytosol. S-Adenosyl-L-methionine:protein-L-isoaspartate O-methyltransferase (EC 2.1.1.77), no gene assigned.
- H2O + N-Substituted aminoacyl-tRNA => H+ + tRNA + N-Substituted amino acid in the cytosol. Aminoacyl-tRNA aminoacylhydrolase (EC 3.1.1.29), no gene assigned.
- H2O + DGDG => Galactose + MGDG in the cytosol. Digalactosyl-diacylglycerol galactohydrolase (EC 3.2.1.22), no gene assigned.
- H2O + GD1a => Neu5Ac + GM1 in the cytosol. rxn06760 (EC 3.2.1.18), no gene assigned.
- H2O + GM1 => Galactose + GM2 in the cytosol. D-Galactosyl-N-acetyl-D-galactosaminyl-(N-acetylneuraminyl)-D- (EC 3.2.1.23), no gene assigned.
- H2O + GM2 => Neu5Ac + GA2 in the cytosol. rxn06752 (EC 3.2.1.18), no gene assigned.
- H2O + Cyanoglycoside => D-Glucose + Cyanohydrin in the cytosol. Cyanoglycoside glucohydrolase (EC 3.2.1.21), no gene assigned.
- cis-3-Chloro-2-propene-1-ol => 2 H+ + cis-3-Chloroallyl aldehyde in the cytosol. rxn06889 (EC 1.1.1.1), no gene assigned.
- 2 H+ + O2- + Reduced rubredoxin <=> H2O2 + Oxidized rubredoxin in the cytosol. rubredoxin:superoxide oxidoreductase (EC 1.15.1.2), no gene assigned.
- H2O + Amide => NH3 + Carboxylic acid in the cytosol. rxn07056 (EC 3.5.1.1, 3.5.1.2, 3.5.1.3, 3.5.1.4, 3.5.1.5, 3.5.1.6, 3.5.1.12, 3.5.1.19, 3.5.1.20, 3.5.1.29, 3.5.1.30, 3.5.1.35, 3.5.1.38, 3.5.1.42, 3.5.1.43, 3.5.1.44), no gene assigned.
- NH3 + Amide => H2O + H+ + Amidines in the cytosol. rxn07059 (EC 3.5.3.5, 3.5.3.6, 3.5.3.9, 3.5.3.12, 3.5.3.13), no gene assigned.
- UDPglucuronate + N-Acetyl-beta-D-galactosaminyl-(1->4)-beta-D- glucuronosylproteoglycan <=> UDP + beta-D-Glucuronosyl-(1->3)-N-acetyl-beta-D-galactosaminyl-(1->4)- beta-D-glucuronosylproteoglycan in the cytosol. alpha-D-glucuronate:N-acetyl-beta-D-galactosaminyl-(1->4)-beta-D- (EC 2.4.1.226), no gene assigned.
- NADH + H+ + Chinone => NAD + Quinol in the cytosol. NADH:quinone oxidoreductase (EC 1.6.5.2), no gene assigned.
- AMP + Riboflavin cyclic-4',5'-phosphate => FAD in the cytosol. FAD AMP-lyase (cyclic-FMN-forming) (EC 4.6.1.15), no gene assigned.
- 2 GTP <=> 2 PPi + cdiGMP in the cytosol. rxn07846 (EC 4.6.1.-), no gene assigned.
- NADPH + H+ + Acetoacetyl-ACP => NADP + (R)-3-Hydroxyacyl-[acyl-carrier protein] in the cytosol. 3-oxoacyl-[acyl-carrier-protein] reductase (n-C4:0) (EC 1.1.1.100), no gene assigned.
- H+ + Malonyl-acyl-carrierprotein- + cis-dec-3-enoyl-[acyl-carrier protein] => CO2 + ACP + 3-oxo-cis-dodec-5-enoyl-[acyl-carrier protein] in the cytosol. 3-oxoacyl-[acyl-carrier-protein] synthase (n-C12:1) (EC 2.3.1.41), no gene assigned.
- NADPH + H+ + 3-oxo-cis-dodec-5-enoyl-[acyl-carrier protein] => NADP + (R)-3-hydroxy-cis-dodec-5-enoyl-[acyl-carrier protein] in the cytosol. 3-oxoacyl-[acyl-carrier-protein] reductase (n-C12:1) (EC 1.1.1.100), no gene assigned.
- H+ + Malonyl-acyl-carrierprotein- + Palmitoyl-ACP => CO2 + ACP + 3-Oxooctadecanoyl-[acyl-carrier protein] in the cytosol. 3-oxoacyl-[acyl-carrier-protein] synthase (n-C18:0) (EC 2.3.1.41), no gene assigned.
- NADPH + H+ + 3-Oxooctadecanoyl-[acyl-carrier protein] => NADP + R-3-Hydroxyoctadecanoyl-acyl-carrierprotein- in the cytosol. 3-oxoacyl-[acyl-carrier-protein] reductase (n-C18:0) (EC 1.1.1.100), no gene assigned.
- H2O + Arbutin-6P => D-glucose-6-phosphate + Quinol in the cytosol. Arbutin 6-phosphate glucohydrolase (EC 3.2.1.86), no gene assigned.
- S-Adenosyl-L-methionine + S + Dethiobiotin => L-Methionine + H+ + BIOT + 5'-Deoxyadenosine in the cytosol. Biotin synthase (EC 2.8.1.6), no gene assigned.
- ATP + 1,2-Diacyl-sn-glycerol didodecanoyl => ADP + 1,2-didodecanoyl-sn-glycerol 3-phosphate in the cytosol. diacylglycerol kinase (n-C12:0) (EC 2.7.1.107), no gene assigned.
- ATP + 1,2-Diacyl-sn-glycerol ditetradecanoyl => ADP + 1,2-ditetradecanoyl-sn-glycerol 3-phosphate in the cytosol. diacylglycerol kinase (n-C14:0) (EC 2.7.1.107), no gene assigned.
- ATP + 1,2-Diacyl-sn-glycerol ditetradec-7-enoyl => ADP + 1,2-ditetradec-7-enoyl-sn-glycerol 3-phosphate in the cytosol. diacylglycerol kinase (n-C14:1) (EC 2.7.1.107), no gene assigned.
- ATP + 1,2-Diacyl-sn-glycerol dihexadecanoyl => ADP + 1,2-dihexadecanoyl-sn-glycerol 3-phosphate in the cytosol. diacylglycerol kinase (n-C16:0) (EC 2.7.1.107), no gene assigned.
- ATP + 1,2-Diacyl-sn-glycerol dihexadec-9-enoyl => ADP + 1,2-dihexadec-9-enoyl-sn-glycerol 3-phosphate in the cytosol. diacylglycerol kinase (n-C16:1) (EC 2.7.1.107), no gene assigned.
- ATP + 1,2-Diacyl-sn-glycerol dioctadecanoyl => ADP + 1,2-dioctadecanoyl-sn-glycerol 3-phosphate in the cytosol. diacylglycerol kinase (n-C18:0) (EC 2.7.1.107), no gene assigned.
- ATP + 1,2-Diacyl-sn-glycerol dioctadec-11-enoyl => ADP + 1,2-dioctadec-11-enoyl-sn-glycerol 3-phosphate in the cytosol. diacylglycerol kinase (n-C18:1) (EC 2.7.1.107), no gene assigned.
- NADH + H+ + trans-3-cis-5-dodecenoyl-[acyl-carrier protein] => NAD + cis-dodec-5-enoyl-[acyl-carrier protein] in the cytosol. enoyl-[acyl-carrier-protein] reductase (NADH) (n-C12:1) (EC 1.3.1.9), no gene assigned.
- H+ + Malonyl-acyl-carrierprotein- + cis-dodec-5-enoyl-[acyl-carrier protein] => CO2 + ACP + 3-oxo-cis-myristol-7-eoyl-[acyl-carrier protein] in the cytosol. 3-oxoacyl-[acyl-carrier-protein] synthase (n-C14:1) (EC 2.3.1.41), no gene assigned.
- NADPH + H+ + 3-oxo-cis-myristol-7-eoyl-[acyl-carrier protein] => NADP + (R)-3-hydroxy-cis-myristol-7-eoyl-[acyl-carrier protein] in the cytosol. 3-oxoacyl-[acyl-carrier-protein] reductase (n-C14:1) (EC 1.1.1.100), no gene assigned.
- NADPH + H+ + trans-3-cis-5-dodecenoyl-[acyl-carrier protein] => NADP + cis-dodec-5-enoyl-[acyl-carrier protein] in the cytosol. enoyl-[acyl-carrier-protein] reductase (NADPH) (n-C12:1) (EC 1.3.1.10), no gene assigned.
- NADH + H+ + trans-3-cis-7-myristoleoyl-[acyl-carrier protein] => NAD + Tetradecenoyl-ACP in the cytosol. enoyl-[acyl-carrier-protein] reductase (NADH) (n-C14:1) (EC 1.3.1.9), no gene assigned.
- H+ + Malonyl-acyl-carrierprotein- + Tetradecenoyl-ACP => CO2 + ACP + 3-oxo-cis-palm-9-eoyl-[acyl-carrier protein] in the cytosol. 3-oxoacyl-[acyl-carrier-protein] synthase (n-C16:1) (EC 2.3.1.41), no gene assigned.
- NADPH + H+ + 3-oxo-cis-palm-9-eoyl-[acyl-carrier protein] => NADP + (R)-3-hydroxy-cis-palm-9-eoyl-[acyl-carrier protein] in the cytosol. 3-oxoacyl-[acyl-carrier-protein] reductase (n-C16:1) (EC 1.1.1.100), no gene assigned.
- H2O + Tetradecenoyl-ACP => H+ + ACP + tetradecenoate in the cytosol. fatty-acyl-ACP hydrolase (EC 3.1.2.14), no gene assigned.
- NADPH + H+ + trans-3-cis-7-myristoleoyl-[acyl-carrier protein] => NADP + Tetradecenoyl-ACP in the cytosol. enoyl-[acyl-carrier-protein] reductase (NADPH) (n-C14:1) (EC 1.3.1.10), no gene assigned.
- NADH + H+ + trans-3-cis-9-palmitoleoyl-[acyl-carrier protein] => NAD + Hexadecenoyl-ACP in the cytosol. enoyl-[acyl-carrier-protein] reductase (NADH) (n-C16:1) (EC 1.3.1.9), no gene assigned.
- H+ + Malonyl-acyl-carrierprotein- + Hexadecenoyl-ACP => CO2 + ACP + 3-oxo-cis-vacc-11-enoyl-[acyl-carrier protein] in the cytosol. 3-oxoacyl-[acyl-carrier-protein] synthase (n-C18:1) (EC 2.3.1.41), no gene assigned.
- NADPH + H+ + 3-oxo-cis-vacc-11-enoyl-[acyl-carrier protein] => NADP + (R)-3-hydroxy-cis-vacc-11-enoyl-[acyl-carrier protein] in the cytosol. 3-oxoacyl-[acyl-carrier-protein] reductase (n-C18:1) (EC 1.1.1.100), no gene assigned.
- H2O + Hexadecenoyl-ACP => H+ + ACP + hexadecenoate in the cytosol. fatty-acyl-ACP hydrolase (EC 3.1.2.14), no gene assigned.
- NADPH + H+ + trans-3-cis-9-palmitoleoyl-[acyl-carrier protein] => NADP + Hexadecenoyl-ACP in the cytosol. enoyl-[acyl-carrier-protein] reductase (NADPH) (n-C16:1) (EC 1.3.1.10), no gene assigned.
- NADH + H+ + trans-octadec-2-enoyl-[acyl-carrier protein] => NAD + Octadecanoyl-ACP in the cytosol. enoyl-[acyl-carrier-protein] reductase (NADH) (n-C18:0) (EC 1.3.1.9), no gene assigned.
- NADPH + H+ + trans-octadec-2-enoyl-[acyl-carrier protein] => NADP + Octadecanoyl-ACP in the cytosol. enoyl-[acyl-carrier-protein] reductase (NADPH) (n-C18:0) (EC 1.3.1.10), no gene assigned.
- NADH + H+ + trans-3-cis-11-vacceoyl-[acyl-carrier protein] => NAD + Octadecenoyl-ACP in the cytosol. enoyl-[acyl-carrier-protein] reductase (NADH) (n-C18:1) (EC 1.3.1.9), no gene assigned.
- H2O + Octadecenoyl-ACP => H+ + ACP + octadecenoate in the cytosol. fatty-acyl-ACP hydrolase (EC 3.1.2.14), no gene assigned.
- NADPH + H+ + trans-3-cis-11-vacceoyl-[acyl-carrier protein] => NADP + Octadecenoyl-ACP in the cytosol. enoyl-[acyl-carrier-protein] reductase (NADPH) (n-C18:1) (EC 1.3.1.10), no gene assigned.
- H2O + (2E)-Octadecenoyl-CoA => (S)-3-Hydroxyoctadecanoyl-CoA in the cytosol. 3-hydroxyacyl-CoA dehydratase (3-hydroxyoctadecanoyl-CoA) (EC 4.2.1.17), no gene assigned.
- NAD + (S)-3-Hydroxyoctadecanoyl-CoA <=> NADH + H+ + 3-Oxostearoyl-CoA in the cytosol. 3-hydroxyacyl-CoA dehydrogenase (3-oxooctadecanoyl-CoA) (EC 1.1.1.35), no gene assigned.
- CoA + 3-Oxostearoyl-CoA => Acetyl-CoA + Palmitoyl-CoA in the cytosol. 3-ketoacyl-CoA thiolase (EC 2.3.1.16), no gene assigned.
- ATP + CoA + H+ + Decanoate => PPi + AMP + Decanoyl-CoA in the cytosol. fatty-acid-CoA ligase (decanoate transport via vectoral Co-A coupling) (EC 6.2.1.3), no gene assigned.
- ATP + CoA + H+ + Hexanoate => PPi + AMP + Hexanoyl-CoA in the cytosol. fatty-acid-CoA ligase (hexanoate transport via vectoral Co-A coupling) (EC 6.2.1.3), no gene assigned.
- ATP + CoA + H+ + octanoate => PPi + AMP + Octanoyl-CoA in the cytosol. fatty-acid-CoA ligase (octanoate transport via vectoral Co-A coupling) (EC 6.2.1.3), no gene assigned.
- H2O + Glycerophosphoserine => L-Serine + Glycerol-3-phosphate in the cytosol. Glycerophosphodiester phosphodiesterase (Glycerophosphoserine) (EC 3.1.4.46), no gene assigned.
- ADP-L-glycero-D-manno-heptose + glucosyl-glucosyl-galactosyl-glucosyl-inner core oligosaccharide lipid A <=> ADP + core oligosaccharide lipid A in the cytosol. heptosyltransferase IV (LPS core synthesis) (EC 2.4.1.56), no gene assigned.
- H2O + 1-Acyl-sn-glycero-3-phosphoethanolamine dodecanoyl => H+ + Glycerophosphoethanolamine + ddca in the cytosol. Lysophospholipase L1 (2-acylglycerophosphoethanolamine, n-C12:0) (periplasm) (EC 3.1.1.5), no gene assigned.
- H2O + 1-Acyl-sn-glycero-3-phosphoethanolamine tetradecanoyl => H+ + Glycerophosphoethanolamine + Myristic acid in the cytosol. Lysophospholipase L1 (2-acylglycerophosphoethanolamine, n-C14:0) (periplasm) (EC 3.1.1.5), no gene assigned.
- H2O + 1-Acyl-sn-glycero-3-phosphoethanolamine tetradec-7-enoyl => H+ + Glycerophosphoethanolamine + tetradecenoate in the cytosol. Lysophospholipase L1 (2-acylglycerophosphoethanolamine, n-C14:1) (periplasm) (EC 3.1.1.5), no gene assigned.
- H2O + 1-Acyl-sn-glycero-3-phosphoethanolamine hexadecanoyl => H+ + Palmitate + Glycerophosphoethanolamine in the cytosol. Lysophospholipase L1 (2-acylglycerophosphoethanolamine, n-C16:0) (periplasm) (EC 3.1.1.5), no gene assigned.
- H2O + 1-Acyl-sn-glycero-3-phosphoethanolamine hexadec-9-enoyl => H+ + Glycerophosphoethanolamine + hexadecenoate in the cytosol. Lysophospholipase L1 (2-acylglycerophosphoethanolamine, n-C16:1) (periplasm) (EC 3.1.1.5), no gene assigned.
- H2O + H+ + L-2-Lysophosphatidylethanolamine => Glycerophosphoethanolamine + ocdca in the cytosol. Lysophospholipase L1 (2-acylglycerophosphoethanolamine, n-C18:0) (periplasm) (EC 3.1.1.5), no gene assigned.
- H2O + L-2-Lysophosphatidylethanolamine => H+ + Glycerophosphoethanolamine + octadecenoate in the cytosol. Lysophospholipase L1 (2-acylglycerophosphoethanolamine, n-C18:1) (periplasm) (EC 3.1.1.5), no gene assigned.
- H2O + 1-Acyl-sn-glycero-3-phosphoglycerol dodecanoyl => H+ + ddca + Glycerophosphoglycerol in the cytosol. Lysophospholipase L1 (2-acylglycerophosphoglycerol, n-C12:0) (periplasm) (EC 3.1.1.5), no gene assigned.
- H2O + Glycerophosphoglycerol => Glycerol-3-phosphate + Glycerol in the cytosol. Glycerophosphodiester phosphodiesterase (Glycerophosphoglycerol) (EC 3.1.4.46), no gene assigned.
- H2O + 1-Acyl-sn-glycero-3-phosphoglycerol tetradecanoyl => H+ + Glycerophosphoglycerol + Myristic acid in the cytosol. Lysophospholipase L1 (2-acylglycerophosphoglycerol, n-C14:0) (periplasm) (EC 3.1.1.5), no gene assigned.
- H2O + 1-Acyl-sn-glycero-3-phosphoglycerol tetradec-7-enoyl => H+ + Glycerophosphoglycerol + tetradecenoate in the cytosol. Lysophospholipase L1 (2-acylglycerophosphoglycerol, n-C14:1) (periplasm) (EC 3.1.1.5), no gene assigned.
- H2O + 1-Acyl-sn-glycero-3-phosphoglycerol hexadecanoyl => H+ + Palmitate + Glycerophosphoglycerol in the cytosol. Lysophospholipase L1 (2-acylglycerophosphoglycerol, n-C16:0) (periplasm) (EC 3.1.1.5), no gene assigned.
- H2O + 1-Acyl-sn-glycero-3-phosphoglycerol hexadec-9-enoyl => H+ + Glycerophosphoglycerol + hexadecenoate in the cytosol. Lysophospholipase L1 (2-acylglycerophosphoglycerol, n-C16:1) (periplasm) (EC 3.1.1.5), no gene assigned.
- H2O + 1-Acyl-sn-glycero-3-phosphoglycerol octadecanoyl => H+ + ocdca + Glycerophosphoglycerol in the cytosol. Lysophospholipase L1 (2-acylglycerophosphoglycerol, n-C18:0) (periplasm) (EC 3.1.1.5), no gene assigned.
- H2O + 1-Acyl-sn-glycero-3-phosphoglycerol octadec-11-enoyl => H+ + Glycerophosphoglycerol + octadecenoate in the cytosol. Lysophospholipase L1 (2-acylglycerophosphoglycerol, n-C18:1) (periplasm) (EC 3.1.1.5), no gene assigned.
- H2O + 2-dodecanoyl-sn-glycerol 3-phosphate => H+ + Glycerol-3-phosphate + ddca in the cytosol. Lysophospholipase L2 (2-acylglycerophosphotidate, n-C12:0) (EC 3.1.1.5), no gene assigned.
- H2O + 2-tetradecanoyl-sn-glycerol 3-phosphate => H+ + Glycerol-3-phosphate + Myristic acid in the cytosol. Lysophospholipase L2 (2-acylglycerophosphotidate, n-C14:0) (EC 3.1.1.5), no gene assigned.
- H2O + 2-tetradec-7-enoyl-sn-glycerol 3-phosphate => H+ + Glycerol-3-phosphate + tetradecenoate in the cytosol. Lysophospholipase L2 (2-acylglycerophosphotidate, n-C14:1) (EC 3.1.1.5), no gene assigned.
- H2O + 2-hexadecanoyl-sn-glycerol 3-phosphate => H+ + Glycerol-3-phosphate + Palmitate in the cytosol. Lysophospholipase L2 (2-acylglycerophosphotidate, n-C16:0) (EC 3.1.1.5), no gene assigned.
- H2O + 2-hexadec-9-enoyl-sn-glycerol 3-phosphate => H+ + Glycerol-3-phosphate + hexadecenoate in the cytosol. Lysophospholipase L2 (2-acylglycerophosphotidate, n-C16:1) (EC 3.1.1.5), no gene assigned.
- H2O + 2-octadecanoyl-sn-glycerol 3-phosphate => H+ + Glycerol-3-phosphate + ocdca in the cytosol. Lysophospholipase L2 (2-acylglycerophosphotidate, n-C18:0) (EC 3.1.1.5), no gene assigned.
- H2O + 2-octadec-11-enoyl-sn-glycerol 3-phosphate => H+ + Glycerol-3-phosphate + octadecenoate in the cytosol. Lysophospholipase L2 (2-acylglycerophosphotidate, n-C18:1) (EC 3.1.1.5), no gene assigned.
- H2O + 2-Acyl-sn-glycero-3-phosphoethanolamine dodecanoyl => H+ + Glycerophosphoethanolamine + ddca in the cytosol. Lysophospholipase L2 (2-acylglycerophosphoethanolamine, n-C12:0) (EC 3.1.1.5), no gene assigned.
- H2O + 2-Acyl-sn-glycero-3-phosphoethanolamine tetradecanoyl => H+ + Glycerophosphoethanolamine + Myristic acid in the cytosol. Lysophospholipase L2 (2-acylglycerophosphoethanolamine, n-C14:0) (EC 3.1.1.5), no gene assigned.
- H2O + 2-Acyl-sn-glycero-3-phosphoethanolamine tetradec-7-enoyl => H+ + Glycerophosphoethanolamine + tetradecenoate in the cytosol. Lysophospholipase L2 (2-acylglycerophosphoethanolamine, n-C14:1) (EC 3.1.1.5), no gene assigned.
- H2O + 2-Acyl-sn-glycero-3-phosphoethanolamine (n-C16:0) => H+ + Palmitate + Glycerophosphoethanolamine in the cytosol. Lysophospholipase L2 (2-acylglycerophosphoethanolamine, n-C16:0) (EC 3.1.1.5), no gene assigned.
- H2O + 2-Acyl-sn-glycero-3-phosphoethanolamine hexadec-9-enoyl => H+ + Glycerophosphoethanolamine + hexadecenoate in the cytosol. Lysophospholipase L2 (2-acylglycerophosphoethanolamine, n-C16:1) (EC 3.1.1.5), no gene assigned.
- H2O + 2-Acyl-sn-glycero-3-phosphoethanolamine (n-C18:0) => H+ + Glycerophosphoethanolamine + ocdca in the cytosol. Lysophospholipase L2 (2-acylglycerophosphoethanolamine, n-C18:0) (EC 3.1.1.5), no gene assigned.
- H2O + 2-Acyl-sn-glycero-3-phosphoethanolamine octadec-11-enoyl => H+ + Glycerophosphoethanolamine + octadecenoate in the cytosol. Lysophospholipase L2 (2-acylglycerophosphoethanolamine, n-C18:1) (EC 3.1.1.5), no gene assigned.
- H2O + 2-Acyl-sn-glycero-3-phosphoglycerol dodecanoyl => H+ + ddca + Glycerophosphoglycerol in the cytosol. Lysophospholipase L2 (2-acylglycerophosphoglycerol, n-C12:0) (EC 3.1.1.5), no gene assigned.
- H2O + 2-Acyl-sn-glycero-3-phosphoglycerol tetradecanoyl => H+ + Glycerophosphoglycerol + Myristic acid in the cytosol. Lysophospholipase L2 (2-acylglycerophosphoglycerol, n-C14:0) (EC 3.1.1.5), no gene assigned.
- H2O + 2-Acyl-sn-glycero-3-phosphoglycerol tetradec-7-enoyl => H+ + Glycerophosphoglycerol + tetradecenoate in the cytosol. Lysophospholipase L2 (2-acylglycerophosphoglycerol, n-C14:1) (EC 3.1.1.5), no gene assigned.
- H2O + 2-Acyl-sn-glycero-3-phosphoglycerol hexadecanoyl => H+ + Palmitate + Glycerophosphoglycerol in the cytosol. Lysophospholipase L2 (2-acylglycerophosphoglycerol, n-C16:0) (EC 3.1.1.5), no gene assigned.
- H2O + 2-Acyl-sn-glycero-3-phosphoglycerol hexadec-9-enoyl => H+ + Glycerophosphoglycerol + hexadecenoate in the cytosol. Lysophospholipase L2 (2-acylglycerophosphoglycerol, n-C16:1) (EC 3.1.1.5), no gene assigned.
- H2O + 2-Acyl-sn-glycero-3-phosphoglycerol octadecanoyl => H+ + ocdca + Glycerophosphoglycerol in the cytosol. Lysophospholipase L2 (2-acylglycerophosphoglycerol, n-C18:0) (EC 3.1.1.5), no gene assigned.
- H2O + 2-Acyl-sn-glycero-3-phosphoglycerol octadec-11-enoyl => H+ + Glycerophosphoglycerol + octadecenoate in the cytosol. Lysophospholipase L2 (2-acylglycerophosphoglycerol, n-C18:1) (EC 3.1.1.5), no gene assigned.
- ATP + L-Lysine + H+ + tRNA(Lys) => PPi + AMP + L-Lysine-tRNA (Lys) in the cytosol. Lysyl-tRNA synthetase (EC 6.1.1.6), no gene assigned.
- H2O + two disacharide linked murein units, pentapeptide crosslinked tetrapeptide (A2pm->D-ala) (middle of chain) <=> Ala-Ala + two disacharide linked murein units, tripeptide crosslinked tetrapeptide (A2pm->D-ala) (middle of chain) in the cytosol. murein L,D-carboxypeptidase (murein5px4p) (periplasm) (EC 3.4.17.13), no gene assigned.
- H2O + two linked disacharide pentapeptide murein units (uncrosslinked, middle of chain) <=> Ala-Ala + two linked disacharide pentapeptide and tripeptide murein units (uncrosslinked, middle of chain) in the cytosol. murein L,D-carboxypeptidase (murein5p5p) (periplasm) (EC 3.4.17.13), no gene assigned.
- H2O + two disacharide linked murein units, pentapeptide corsslinked tripeptide (A2pm->A2pm) (middle of chain) <=> Ala-Ala + two disacharide linked murein units, tripeptide crosslinked tripeptide (A2pm->A2pm) (middle of chain) in the cytosol. murein L,D-carboxypeptidase (murein5px3p) (periplasm) (EC 3.4.17.13), no gene assigned.
- H2O + dIMP => Phosphate + H+ + Deoxyinosine in the cytosol. 5'-nucleotidase (dIMP) (EC 3.1.3.5), no gene assigned.
- H2O + GTP => H+ + Guanosine + Triphosphate in the cytosol. Nucleoside triphosphate tripolyhydrolase (EC 3.1.5.1), no gene assigned.
- ATP + Phosphate + H+ <=> ADP + PPi in the cytosol. polyphosphate kinase (EC 2.7.4.1), no gene assigned.
- 1.5 O2 + ProtoporphyrinogenIX => 3 H2O + Protoporphyrin in the cytosol. protoporphyrinogen oxidase (aerobic) (EC 1.3.3.4), no gene assigned.
- Fe2+ + Protoporphyrin <=> Heme + 2 H+ in the cytosol. ferrochelatase, no gene assigned.
- 3 Fumarate + ProtoporphyrinogenIX => 3 Succinate + Protoporphyrin in the cytosol. protoporphyrinogen oxidase (anaerobic) (EC 1.3.3.4), no gene assigned.
- H2O + UDP-N-acetylglucosamine => UMP + N-Acetyl-D-glucosamine1-phosphate in the cytosol. UDP-N-acetyl-D-glucosamine pyrophosphohydrolase (periplasm) (EC 3.6.1.45), no gene assigned.
- H2O + UDP-galactose => UMP + D-Galactose 1-phosphate in the cytosol. UDPgalactose pyrophosphohydrolase (EC 3.6.1.45), no gene assigned.
- H2O + D-Galactose 1-phosphate => Phosphate + H+ + Galactose in the cytosol. D-galactose 1-phosphatase (EC 3.1.3.10), no gene assigned.
- H2O + UDPglucuronate => UMP + D-Glucuronate 1-phosphate in the cytosol. UDP-D-glucuronate pyrophosphohydrolase (periplasm) (EC 3.6.1.45), no gene assigned.
- NADH + H+ + L-Sorbose => NAD + D-Gulitol in the cytosol. L-sorbitol dehydrogenase (L-sorbose-producing) (EC 1.1.1.14), no gene assigned.
- Amylose <=> Glycogen in the cytosol. 1,4-alpha-glucan branching enzyme (EC 2.4.1.18), no gene assigned.
- Phosphate + H+ + Glycogen <=> Glucose-1-phosphate + glycogen(n-1) in the cytosol. cpd00155 phosphorylase (EC 2.4.1.1), no gene assigned.
- Phosphate + H+ + branching glycogen <=> Glucose-1-phosphate + glycogen(n-1)branch in the cytosol. glycogen phosphorylase (EC 2.4.1.1), no gene assigned.
- ADPglucose + glycogen(n-1) <=> ADP + Glycogen in the cytosol. glycogen synthase (ADPGlc) (EC 2.4.1.21), no gene assigned.
- Glycogen <=> branching glycogen in the cytosol. 1,4-alpha-glucan branching enzyme (glycogen -> bglycogen) (EC 2.4.1.18), no gene assigned.
- UDP-glucose + glycogen(n-1) <=> UDP + Glycogen in the cytosol. glycogen synthase (UDPGlc) (EC 2.4.1.11), no gene assigned.
- NADH + L-Glutamyl 5-phosphate <=> NAD + Phosphate + L-Glutamate5-semialdehyde in the cytosol. glutamate-5-semialdehyde dehydrogenase (EC 1.2.1.41), no gene assigned.
- ATP + CoA + H+ + hexacosanoate => PPi + AMP + Hexacosanoyl-CoA in the cytosol. fatty-acid--CoA ligase (n-C26:0), peroxisomal (EC 6.2.1.3), no gene assigned.
- ATP + CoA + H+ + tetracosanoate => PPi + AMP + Lignoceroyl-CoA in the cytosol. fatty-acid--CoA ligase (n-C24:0), peroxisomal (EC 6.2.1.3), no gene assigned.
- H2O + Octadecynoyl-ACP => H+ + ACP + octadecynoate in the cytosol. fatty-acyl-ACP hydrolase (EC 3.1.2.14), no gene assigned.
- ATP + CoA + H+ + octadecynoate => PPi + AMP + Octadecynoyl-CoA in the cytosol. fatty-acid--CoA ligase (octadecynoate) (EC 6.2.1.3), no gene assigned.
- NADH + H+ + 3-Oxohexacosyl-CoA => NAD + (S)-3-Hydroxyhexacosyl-CoA in the cytosol. 3-hydroxyacyl-CoA dehydrogenase (3-oxohexacosyl-CoA), peroxisomal (EC 1.1.1.35), no gene assigned.
- H2O + trans-Hexacos-2-enoyl-CoA <=> (S)-3-Hydroxyhexacosyl-CoA in the cytosol. 3-hydroxyacyl-CoA dehydratase (3-hydroxyhexacosyl-CoA), peroxisomal (EC 4.2.1.17), no gene assigned.
- CoA + 3-Oxohexacosyl-CoA => Acetyl-CoA + Lignoceroyl-CoA in the cytosol. acetyl-CoA acyltransferase (tetracosanoyl-CoA), peroxisomal (EC 2.3.1.16), no gene assigned.
- NADH + H+ + Ubiquinone-6 => NAD + Ubiquinol-6 in the cytosol. NADH dehydrogenase, mitochondrial (EC 1.6.99.3), no gene assigned.
- S + Dethiobiotin => 2 H+ + BIOT in the cytosol. biotin synthase (EC 2.8.1.6), no gene assigned.
- GDP + GTP <=> Phosphate + H+ + GppppG in the cytosol. ATP adenylyltransferase (EC 2.7.7.53), no gene assigned.
- Phosphate + H+ + P1-(5'-adenosyl),P4-(5'-guanosyl) tetraphosphate => ADP + GTP in the cytosol. ATP adenylyltransferase (EC 2.7.7.53), no gene assigned.
- GTP + Mevalonic acid => GDP + 5-phosphomevalonate in the cytosol. mevalonate kinase (gtp) (EC 2.7.1.36), no gene assigned.
- AIR => Phosphate + Glycolaldehyde + Toxopyrimidine in the cytosol. 4-amino-5-hydroxymethyl-2-methylpyrimidine synthetase, no gene assigned.
- S-Adenosyl-L-methionine + Cytosine => S-Adenosyl-homocysteine + H+ + 5-Methylcytosine in the cytosol. cytosine 5-methyltransferase (EC 2.1.1.37), no gene assigned.
- 2,3-Dihydroxy-3-methylvalerate => H2O + (R)-2-Oxo-3-methylpentanoate in the cytosol. dihydroxy-acid dehydratase (2,3-dihydroxy-3-methylpentanoate) (EC 4.2.1.9), no gene assigned.
- Starch <=> Dextrin in the cytosol. alpha-amylase (EC 3.2.1.1), no gene assigned.
- 2 H2O + Arabinan <=> 3 L-Arabinose in the cytosol. alpha-N-arabinofuranosidase (EC 3.2.1.55), no gene assigned.
- H2O + Salicin-6P => D-glucose-6-phosphate + Saligenin in the cytosol. Salicin 6-phosphate glucohydrolase (EC 3.2.1.86), no gene assigned.
- H2O + 1,4-beta-D-Xylan <=> Xylose in the cytosol. xylan 1,4-beta-xylosidase (EC 3.2.1.37), no gene assigned.
- H2O + CMP + H+ => NH3 + UMP in the cytosol. dCMP deaminase (CMP) (EC 3.5.4.12), no gene assigned.
- NAD + GTP => NADP + GDP in the cytosol. NAD kinase (GTP) (EC 2.7.1.23), no gene assigned.
- NAD + dGTP => NADP + dGDP in the cytosol. NAD kinase (dGTP) (EC 2.7.1.23), no gene assigned.
- NAD + TTP => NADP + dTDP in the cytosol. NAD kinase (dTTP) (EC 2.7.1.23), no gene assigned.
- H2O + ATP + Cbl <=> Phosphate + PPi + Calomide in the cytosol. cob(I)alamin adenosyltransferase (EC 2.5.1.17), no gene assigned.
- H2O + Phosphatidylglycerophosphate => Phosphate + H+ + Phospatidylglycerol (Ecoli) in the cytosol. Phosphatidylglycerol phosphate phosphatase (Ecoli) (EC 3.1.3.27), no gene assigned.
- 45 CDPglycerol + N-Acetyl-beta-D-mannosaminyl-1,4-N-acetyl-D- glucosaminyldiphosphoundecaprenol => 45 CMP + Prenol-45n teichoic acid in the cytosol. CDP-glycerol:poly(glycerophosphate) glycerophosphotransferase (EC 2.7.8.12), no gene assigned.
- 45 UDP-glucose + Prenol-45n teichoic acid => 45 UDP + Prenol-45n teichoic acid-glucose substituted in the cytosol. Poly(glycerol-phosphate) alpha-glucosyltransferase (EC 2.4.1.52), no gene assigned.
- CO2 + Diisoheptadecanoylphosphatidylethanolamine => 2 H+ + Diisoheptadecanoylphosphatidylserine in the cytosol. isoheptadecanoyl-phosphatidylserine decarboxylase (EC 4.1.1.65), no gene assigned.
- CO2 + Dianteisoheptadecanoylphosphatidylethanolamine => 2 H+ + Dianteisoheptadecanoylphosphatidylserine in the cytosol. anteisoheptadecanoyl-phosphatidylserine decarboxylase (EC 4.1.1.65), no gene assigned.
- CO2 + Diisotetradecanoylphosphatidylethanolamine => 2 H+ + Diisotetradecanoylphosphatidylserine in the cytosol. isotetradecanoyl-phosphatidylserine decarboxylase (EC 4.1.1.65), no gene assigned.
- CO2 + Diisopentadecanoylphosphatidylethanolamine => 2 H+ + Diisopentadecanoylphosphatidylserine in the cytosol. isopentadecanoyl-phosphatidylserine decarboxylase (EC 4.1.1.65), no gene assigned.
- CO2 + Dianteisopentadecanoylphosphatidylethanolamine => 2 H+ + Dianteisopentadecanoylphosphatidylserine in the cytosol. anteisopentadecanoyl-phosphatidylserine decarboxylase (EC 4.1.1.65), no gene assigned.
- CO2 + Diisohexadecanoylphosphatidylethanolamine => 2 H+ + Diisohexadecanoylphosphatidylserine in the cytosol. isohexadecanoyl-phosphatidylserine decarboxylase (EC 4.1.1.65), no gene assigned.
- ATP + 1,2-Diisoheptadecanoyl-sn-glycerol => ADP + 1,2-diisoheptadecanoyl-sn-glycerol 3-phosphate in the cytosol. isoheptadecanoyl-Diacylglycerol kinase (EC 2.7.1.107), no gene assigned.
- ATP + 1,2-Dianteisoheptadecanoyl-sn-glycerol => ADP + 1,2-dianteisoheptadecanoyl-sn-glycerol 3-phosphate in the cytosol. anteisoheptadecanoyl-Diacylglycerol kinase (EC 2.7.1.107), no gene assigned.
- ATP + 1,2-Diisotetradecanoyl-sn-glycerol => ADP + 1,2-diisotetradecanoyl-sn-glycerol 3-phosphate in the cytosol. isotetradecanoyl-Diacylglycerol kinase (EC 2.7.1.107), no gene assigned.
- ATP + 1,2-Diisopentadecanoyl-sn-glycerol => ADP + 1,2-diisopentadecanoyl-sn-glycerol 3-phosphate in the cytosol. isopentadecanoyl-Diacylglycerol kinase (EC 2.7.1.107), no gene assigned.
- ATP + 1,2-Dianteisopentadecanoyl-sn-glycerol => ADP + 1,2-dianteisopentadecanoyl-sn-glycerol 3-phosphate in the cytosol. anteisopentadecanoyl-Diacylglycerol kinase (EC 2.7.1.107), no gene assigned.
- ATP + 1,2-Diisohexadecanoyl-sn-glycerol => ADP + 1,2-diisohexadecanoyl-sn-glycerol 3-phosphate in the cytosol. isohexadecanoyl-Diacylglycerol kinase (EC 2.7.1.107), no gene assigned.
- 24 CDPglycerol + Diglucosyl-1,2 dipalmitoylglycerol => 24 CMP + Palmitoyllipoteichoic acid (n=24), linked, unsubstituted in the cytosol. palmitoyl-lipoteichoic acid synthesis (n=24), linked, unsubstituted (EC 2.7.8.12), no gene assigned.
- 24 UDP-glucose + Palmitoyllipoteichoic acid (n=24), linked, unsubstituted => 24 UDP + Palmitoyllipoteichoic acid (n=24), linked, glucose substituted in the cytosol. palmitoyl-lipoteichoic acid synthesis (n=24), linked, glucose substituted (EC 2.4.1.52), no gene assigned.
- 24 CDPglycerol + Diglucosyl-1,2 dimyristoylglycerol => 24 CMP + Myristoyllipoteichoic acid (n=24), linked, unsubstituted in the cytosol. myristoyl-lipoteichoic acid synthesis (n=24), linked, unsubstituted (EC 2.7.8.12), no gene assigned.
- 24 UDP-glucose + Myristoyllipoteichoic acid (n=24), linked, unsubstituted => 24 UDP + Myristoyllipoteichoic acid (n=24), linked, glucose substituted in the cytosol. myristoyl-lipoteichoic acid synthesis (n=24), linked, glucose substituted (EC 2.4.1.52), no gene assigned.
- 24 CDPglycerol + Diglucosyl-1,2 distearoylglycerol => 24 CMP + Stearoyllipoteichoic acid (n=24), linked, unsubstituted in the cytosol. stearoyl-lipoteichoic acid synthesis (n=24), linked, unsubstituted (EC 2.7.8.12), no gene assigned.
- 24 UDP-glucose + Stearoyllipoteichoic acid (n=24), linked, unsubstituted => 24 UDP + Stearoyllipoteichoic acid (n=24), linked, glucose substituted in the cytosol. stearoyl-lipoteichoic acid synthesis (n=24), linked, glucose substituted (EC 2.4.1.52), no gene assigned.
- 24 CDPglycerol + Diglucosyl-1,2 diisoheptadecanoylglycerol => 24 CMP + Isoheptadecanoyllipoteichoic acid (n=24), linked, unsubstituted in the cytosol. isoheptadecanoyl-lipoteichoic acid synthesis (n=24), linked, unsubstituted (EC 2.7.8.12), no gene assigned.
- 24 UDP-glucose + Isoheptadecanoyllipoteichoic acid (n=24), linked, unsubstituted => 24 UDP + Isoheptadecanoyllipoteichoic acid (n=24), linked, glucose substituted in the cytosol. isoheptadecanoyl-lipoteichoic acid synthesis (n=24), linked, glucose substituted (EC 2.4.1.52), no gene assigned.
- 24 CDPglycerol + Diglucosyl-1,2 dianteisoheptadecanoylglycerol => 24 CMP + Anteisoheptadecanoyllipoteichoic acid (n=24), linked, unsubstituted in the cytosol. anteisoheptadecanoyl-lipoteichoic acid synthesis (n=24), linked, unsubstituted (EC 2.7.8.12), no gene assigned.
- 24 UDP-glucose + Anteisoheptadecanoyllipoteichoic acid (n=24), linked, unsubstituted => 24 UDP + Anteisoheptadecanoyllipoteichoic acid (n=24), linked, glucose substituted in the cytosol. anteisoheptadecanoyl-lipoteichoic acid synthesis (n=24), linked, glucose substituted (EC 2.4.1.52), no gene assigned.
- 24 CDPglycerol + Diglucosyl-1,2 diisotetradecanoylglycerol => 24 CMP + Isotetradecanoyllipoteichoic acid (n=24), linked, unsubstituted in the cytosol. isotetradecanoyl-lipoteichoic acid synthesis (n=24), linked, unsubstituted (EC 2.7.8.12), no gene assigned.
- 24 UDP-glucose + Isotetradecanoyllipoteichoic acid (n=24), linked, unsubstituted => 24 UDP + Isotetradecanoyllipoteichoic acid (n=24), linked, glucose substituted in the cytosol. isotetradecanoyl-lipoteichoic acid synthesis (n=24), linked, glucose substituted (EC 2.4.1.52), no gene assigned.
- 24 CDPglycerol + Diglucosyl-1,2 diisopentadecanoylglycerol => 24 CMP + Isopentadecanoyllipoteichoic acid (n=24), linked, unsubstituted in the cytosol. isopentadecanoyl-lipoteichoic acid synthesis (n=24), linked, unsubstituted (EC 2.7.8.12), no gene assigned.
- 24 UDP-glucose + Isopentadecanoyllipoteichoic acid (n=24), linked, unsubstituted => 24 UDP + Isopentadecanoyllipoteichoic acid (n=24), linked, glucose substituted in the cytosol. isopentadecanoyl-lipoteichoic acid synthesis (n=24), linked, glucose substituted (EC 2.4.1.52), no gene assigned.
- 24 CDPglycerol + Diglucosyl-1,2 dianteisopentadecanoylglycerol => 24 CMP + Anteisopentadecanoyllipoteichoic acid (n=24), linked, unsubstituted in the cytosol. anteisopentadecanoyl-lipoteichoic acid synthesis (n=24), linked, unsubstituted (EC 2.7.8.12), no gene assigned.
- 24 UDP-glucose + Anteisopentadecanoyllipoteichoic acid (n=24), linked, unsubstituted => 24 UDP + Anteisopentadecanoyllipoteichoic acid (n=24), linked, glucose substituted in the cytosol. anteisopentadecanoyl-lipoteichoic acid synthesis (n=24), linked, glucose substituted (EC 2.4.1.52), no gene assigned.
- 24 CDPglycerol + Diglucosyl-1,2 diisohexadecanoylglycerol => 24 CMP + Isohexadecanoyllipoteichoic acid (n=24), linked, unsubstituted in the cytosol. isohexadecanoyl-lipoteichoic acid synthesis (n=24), linked, unsubstituted (EC 2.7.8.12), no gene assigned.
- 24 UDP-glucose + Isohexadecanoyllipoteichoic acid (n=24), linked, unsubstituted => 24 UDP + Isohexadecanoyllipoteichoic acid (n=24), linked, glucose substituted in the cytosol. isohexadecanoyl-lipoteichoic acid synthesis (n=24), linked, glucose substituted (EC 2.4.1.52), no gene assigned.
- S-Adenosyl-L-methionine + tRNA guanine => S-Adenosyl-homocysteine + H+ + tRNA containing N1-methylguanine in the cytosol. S-Adenosyl-L-methionine:tRNA (guanine-N1-)-methyltransferase (EC 2.1.1.31), no gene assigned.
- S-Adenosyl-L-methionine + tRNA guanine => S-Adenosyl-homocysteine + tRNA containing N7-methylguanine in the cytosol. S-Adenosyl-L-methionine:tRNA (guanine-N7-)-methyltransferase (EC 2.1.1.33), no gene assigned.
- S-Adenosyl-L-methionine + tRNA guanine => S-Adenosyl-homocysteine + H+ + tRNA containing 2'-O-methylguanosine in the cytosol. S-Adenosyl-L-methionine:tRNA (guanosine-2'-O-)-methyltransferase (EC 2.1.1.34), no gene assigned.
- H2O + Penicillin G => H+ + Benzylpenicilloic acid in the cytosol. rxn11599 (EC 3.5.2.6), no gene assigned.
- NAD + 4-(Phosphonooxy)-threonine <=> NADH + CO2 + 3-Amino-2-oxopropyl phosphate in the cytosol. 4-(phosphonooxy)threonine:NAD oxidoreductase (EC 1.1.1.262), no gene assigned.
- PPi + AICAR <=> PRPP + C04051 in the cytosol. adenine phosphoribosyltransferase (EC 2.4.2.7), no gene assigned.
- H2O + Crotonyl-CoA <=> 3-Hydroxybutyryl-CoA in the cytosol. 3-Hydroxybutyryl-CoA-hydratase, no gene assigned.
- NAD + 3-Hydroxybutyryl-CoA <=> NADH + H+ + Acetoacetyl-CoA in the cytosol. 3-Hydroxybutyryl-CoA-reductase, no gene assigned.
- NADP + H+ + ferrodoxin (reduced form 4:2) <=> NADPH + ferrodoxin (oxidized form 4:2) in the cytosol. ferredoxin-NADP reductase (EC 1.18.1.2), no gene assigned.
- NADH + H+ + methylmenaquinone 7 => NAD + methymenaquinol 7 in the cytosol. NADH dehydrogenase (methylmenaquinone7 & no proton) (EC 1.6.99.3), no gene assigned.
- L-Proline + Ubiquinone-8 => H+ + 1-Pyrroline-5-carboxylate + Ubiquinol-8 in the cytosol. proline oxidase (EC 1.5.1.2), no gene assigned.
- 2 Undecaprenyl-diphospho-N-acetylmuramoyl--N-acetylglucosamine-L-ala-D-glu-meso-2-6-diaminopimeloyl-D-ala-D-ala => 2 H+ + 2 Bactoprenyl diphosphate + two linked disacharide pentapeptide murein units (uncrosslinked, middle of chain) in the cytosol. Peptidoglycan subunit synthesis, no gene assigned.
- ATP + N-Acetyl-D-hexosamine <=> ADP + N-Acetyl-alpha-D-hexosamine 1-phosphate in the cytosol. ATP:N-acetyl-D-hexosamine 1-phosphotransferase (EC 2.7.1.162), no gene assigned.
- ATP + tRNA uridine + C15812 <=> PPi + AMP + C15811 + tRNA containing s2U in the cytosol. [enzyme]-S-sulfanylcysteine:tRNA-uridine sulfurtransferase(ATP-hydrolysing) (EC 2.8.1.4), no gene assigned.
- GDP + Mannosylfructose 6-phosphate => D-fructose-6-phosphate + GDP-mannose in the cytosol. GDP-mannose: D-fructose-6-phosphate 2-alpha-D-mannosyltransferase (EC 2.4.1.246), no gene assigned.
- GDP-mannose + Man-beta1->4GlcNAc-beta1->4GlcNAc-PP-Dol <=> GDP + alpha-D-mannosyl-beta-D-mannosyl-diacylchitobiosyldiphosphodolichol in the cytosol. Glycolipid 1,3-alpha-D-mannosyltransferase, Golgi apparatus (EC 2.4.1.132), no gene assigned.
- GDP-mannose + Glucomannan <=> GDP + Glucomannan longer by one mannose unit in the cytosol. GDPmannose:glucomannan 1,4-beta-D-mannosyltransferase (EC 2.4.1.32), no gene assigned.
- H2O2 + 2 H+ + 2 Cytochrome c2+ => 2 H2O + 2 Cytochrome c3+ in the cytosol. Ferrocytochrome-c:hydrogen-peroxide oxidoreductase (EC 1.11.1.5), no gene assigned.
- AMP + Cytochrome c3+ + Selenite => 2 H+ + Cytochrome c2+ + Adenylylselenate in the cytosol. AMP,sulfite:(acceptor) oxidoreductase (EC 1.8.99.2), no gene assigned.
- 2 Cytochrome c2+ + Adenylylselenate => AMP + 2 Cytochrome c3+ + Selenite in the cytosol. AMP,sulfite:(acceptor) oxidoreductase (EC 1.8.99.2), no gene assigned.
- 4 NADPH + 2 H+ + Selenite => 3 H2O + 4 NADP + Selenide in the cytosol. Hydrogen selenide:NADP+ oxidoreductase (EC 1.8.1.2), no gene assigned.
- 3 NADP + 9 H+ + Selenite => 3 H2O + 3 NADPH + Selenide in the cytosol. Hydrogen selenide:NADP+ oxidoreductase (EC 1.8.1.2), no gene assigned.
- ATP + Adenylylselenate <=> ADP + H+ + 3'-Phosphoadenylylselenate in the cytosol. ATP:adenylylsulfate 3'-phosphotransferase (EC 2.7.1.25), no gene assigned.
- Dolichyl phosphate + O-D-Mannosylprotein => H+ + Protein + Dolichyl phosphate D-mannose in the cytosol. Dolichyl-phosphate-D-mannose:protein O-D-mannosyltransferase (EC 2.4.1.109), no gene assigned.
- Protein serine + Dolichyl phosphate D-mannose <=> Dolichyl phosphate + O-D-Mannosylprotein in the cytosol. Dolichyl-phosphate-D-mannose:protein O-D-mannosyltransferase (EC 2.4.1.109), no gene assigned.